AGORA2 Bacillus thuringiensis serovar thuringiensis str IS5056: Aminosugar metabolism
Organism: Bacillus thuringiensis serovar thuringiensis str IS5056
13 reactions and 16 genes.

1. N-Acetylglucosamine Kinase, EC 2.7.1.59
   N-acetyl-D-glucosamine + ATP => N-acetyl-D-glucosamine 6-phosphate(2-) + ADP + H+  (cytosol)

2. N-Acetylglucosamine-6-Phosphate Deacetylase, EC 3.5.1.25
   N-acetyl-D-glucosamine 6-phosphate(2-) + H2O => Acetate + D-Glucosamine 6-phosphate  (cytosol)
   Genes: H175_RS20475

3. Glucosamine-6-Phosphate Deaminase, EC 3.5.99.6
   D-Glucosamine 6-phosphate + H2O => D-Fructose 6-phosphate + Ammonium  (cytosol)
   Genes: H175_RS20470

4. Glutamine-Fructose-6-Phosphate Transaminase, EC 2.6.1.16
   D-Fructose 6-phosphate + L-glutamine => D-Glucosamine 6-phosphate + L-glutamate  (cytosol)
   Genes: 1286404.3.159.peg

5. CDPglucose 4,6-hydro-lyase, EC 4.2.1.45
   CDPglucose => CDP-4-dehydro-6-deoxy-D-glucose + H2O  (cytosol)
   Genes: H175_RS16680

6. UDP-N-Acetylglucosamine Diphosphorylase, EC 2.7.7.23
   N-Acetyl-D-glucosamine 1-phosphate + H+ + UTP => Diphosphate + UDP-N-acetyl-alpha-D-glucosamine(2-)  (cytosol)
   Genes: 1286404.3.46_5_4.peg

7. UDP-N-acetylglucosamine 2-epimerase, EC 5.1.3.14
   UDP-N-acetyl-alpha-D-glucosamine(2-) <=> UDP-N-acetyl-D-mannosamine  (cytosol)
   Genes: H175_RS26350

8. beta-1,4-N-acetylmannosaminyltransferase, EC 2.4.1.187
   UDP-N-acetyl-D-mannosamine + Undecaprenyl diphospho N-acetyl-glucosamine <=> N-Acetyl-beta-D-mannosaminyl-1,4-N-acetyl-D- glucosaminyldiphosphoundecaprenol + H+ + UDP  (cytosol)
   Genes: H175_RS14575 or H175_RS27515

9. UDP-N-acetyl-D-mannosamine oxidoreductase, EC 1.1.1.336
   H2O + 2 NAD+ + UDP-N-acetyl-D-mannosamine => 3 H+ + 2 NADH + UDP-N-acetyl-D-mannosaminouronate  (cytosol)
   Genes: H175_RS26770

10. UDP-N-acetyl-D-glucosamine 2-epimerase (Hydrolysis), EC 3.2.1.183, 5.1.3.14, 5.1.3.7
   H2O + UDP-N-acetyl-alpha-D-glucosamine(2-) <=> N-acetyl-D-mannosamine + H+ + UDP  (cytosol)
   Genes: H175_RS26350

11. N-acetylneuraminate synthase, EC 2.5.1.56, 4.1.3.19
   N-acetyl-D-mannosamine + H2O + Phosphoenolpyruvate => N-acetylneuraminate + phosphate  (cytosol)
   Genes: H175_RS32755

12. UDP-N-Acetylglucosamine 4-Epimerase, EC 5.1.3.7
   UDP-N-acetyl-alpha-D-glucosamine(2-) <=> UDP-N-acetyl-D-galactosamine(2-)  (cytosol)
   Genes: H175_RS32730 or H175_RS01535 or H175_RS26710 or H175_RS27670

13. UDP-N-acetylglucosamine 1-carboxyvinyltransferase (EC 2.5.1.7)
   Phosphoenolpyruvate + UDP-N-acetyl-alpha-D-glucosamine(2-) <=> phosphate + UDP-N-acetyl-3-O-(1-carboxyvinyl)-D-glucosamine  (cytosol)
   Genes: H175_RS27085 or H175_RS26850

Genes: H175_RS32755, H175_RS20475, H175_RS16680, H175_RS20470, 1286404.3.159.peg, H175_RS14575, H175_RS27515, H175_RS26770, H175_RS26350, H175_RS32730, H175_RS01535, H175_RS26710, H175_RS27670, H175_RS27085, H175_RS26850, 1286404.3.46_5_4.peg